Pathway: Bacterial secretion system - Methanosarcina mazei S-6
KEGG pathway mmj03070
Organism: Methanosarcina mazei S-6 (Prokaryotes > Archaea > Methanobacteriota > Methanosarcina)
Projected from a reference pathway through KEGG orthologs, so not all of it need apply to this organism.
Class: Environmental Information Processing > Membrane transport

[Genes]
MSMAS_3238: Protein-export membrane protein SecD [K03072]
MSMAS_3239: Protein-export membrane protein SecF [K03074]
MSMAS_2537: Preprotein translocase secY subunit [K03076]
MSMAS_0495: Signal recognition particle 54 kDa protein [K03110]
MSMAS_0048: Signal recognition particle, subunit Ffh SRP54 [K03106; EC 3.6.5.4]
MSMAS_2124: Twin-arginine translocation protein TatA [K03116]
MSMAS_2125: Twin-arginine translocation protein TatA [K03116]
MSMAS_2122: Twin-arginine translocation protein TatC [K03118]
MSMAS_2123: Twin-arginine translocation protein TatC [K03118]
